# Tryptophan metabolism - Pseudomonas aeruginosa PAO1
KEGG pathway pae00380
Organism: Pseudomonas aeruginosa PAO1 (Prokaryotes > Bacteria > other Gammaproteobacteria > Pseudomonas)
The steps and any description are KEGG's general ones. This genome's genes are matched to them by orthology.
Class: Metabolism > Amino acid metabolism

Reactions
L-Tryptophan => L-Formylkynurenine. L-Tryptophan + Oxygen <=> L-Formylkynurenine (R00678, EC 1.13.11.11). Catalysed by tryptophan 2,3-dioxygenase: kynA (PA2579).
L-Formylkynurenine => L-Kynurenine. L-Formylkynurenine + H2O <=> Formate + L-Kynurenine (R01959, EC 3.5.1.9). Catalysed by arylformamidase: kynB (PA2081).
3-Hydroxy-L-kynurenine => 3-Hydroxyanthranilate. 3-Hydroxy-L-kynurenine + H2O <=> 3-Hydroxyanthranilate + L-Alanine (R02668, EC 3.7.1.3). Catalysed by kynureninase: kynU (PA2080).
3-Hydroxyanthranilate => Cinnavalininate. 2 3-Hydroxyanthranilate + 4 Oxygen <=> Cinnavalininate + 2 Superoxide + 2 Hydrogen peroxide + 2 H+ (R02670, EC 1.11.1.6). Catalysed by catalase: katE (PA2147), katB (PA4613), katA (PA4236).
Indole-3-acetaldehyde => Indole-3-acetate. Indole-3-acetaldehyde + NAD+ + H2O <=> Indole-3-acetate + NADH + H+ (R02678, EC 1.2.1.3). Catalysed by aldehyde dehydrogenase (NAD+): PA1027, PA4899.
(Indol-3-yl)acetamide => Indole-3-acetate. (Indol-3-yl)acetamide + H2O <=> Indole-3-acetate + Ammonia (R03096, EC 3.5.1.4). Catalysed by amidase: PA0704, PA0202, amiE (PA3366), PA4342, PA4163.
L-Formylkynurenine => Formylanthranilate. L-Formylkynurenine + H2O <=> Formylanthranilate + L-Alanine (R03936, EC 3.7.1.3). Catalysed by kynureninase: kynU.
Formylanthranilate => Anthranilate. Formylanthranilate + H2O <=> Formate + Anthranilate (R00988, EC 3.5.1.9). Catalysed by arylformamidase: kynB.
L-Kynurenine => Anthranilate. L-Kynurenine + H2O <=> Anthranilate + L-Alanine (R00987, EC 3.7.1.3). Catalysed by kynureninase: kynU.
3-Hydroxykynurenamine => 4,8-Dihydroxyquinoline. 3-Hydroxykynurenamine + Oxygen <=> 4,8-Dihydroxyquinoline + Ammonia + Hydrogen peroxide (R04907, EC 1.4.3.4). Catalysed by monoamine oxidase: PA0421.
2-Oxoadipate => Glutaryl-CoA. 2-Oxoadipate + CoA + NAD+ <=> Glutaryl-CoA + CO2 + NADH + H+ (R01933, EC 1.2.1.-). Catalysed by dihydrolipoyl dehydrogenase: lpdV (PA2250), lpd3 (PA4829), lpdG (PA1587); 2-oxoglutarate dehydrogenase E2 component (dihydrolipoamide succinyltransferase): sucB (PA1586).
Glutaryl-CoA => Crotonoyl-CoA. Glutaryl-CoA + Electron-transferring flavoprotein <=> Crotonoyl-CoA + Reduced electron-transferring flavoprotein + CO2 (R02488, EC 1.3.8.6). Catalysed by glutaryl-CoA dehydrogenase: gcdH (PA0447).
Crotonoyl-CoA => (S)-3-Hydroxybutanoyl-CoA. (S)-3-Hydroxybutanoyl-CoA <=> Crotonoyl-CoA + H2O (R03026, EC 4.2.1.17). Catalysed by enoyl-CoA hydratase: PA1821, PA1748, PA3426, PA1629; 3-hydroxyacyl-CoA dehydrogenase / enoyl-CoA hydratase / 3-hydroxybutyryl-CoA epimerase: PA1737; 3-hydroxyacyl-CoA dehydrogenase / enoyl-CoA hydratase / 3-hydroxybutyryl-CoA epimerase / enoyl-CoA isomerase: faoA (PA3014).
(S)-3-Hydroxybutanoyl-CoA => Acetoacetyl-CoA. (S)-3-Hydroxybutanoyl-CoA + NAD+ <=> Acetoacetyl-CoA + NADH + H+ (R01975, EC 1.1.1.35). Catalysed by 3-hydroxyacyl-CoA dehydrogenase / enoyl-CoA hydratase / 3-hydroxybutyryl-CoA epimerase: PA1737; 3-hydroxyacyl-CoA dehydrogenase / enoyl-CoA hydratase / 3-hydroxybutyryl-CoA epimerase / enoyl-CoA isomerase: faoA.
Acetoacetyl-CoA => Acetyl-CoA. 2 Acetyl-CoA <=> CoA + Acetoacetyl-CoA (R00238, EC 2.3.1.9). Catalysed by acetyl-CoA C-acetyltransferase: atoB (PA2001), PA2553, PA3589, PA3925, PA1736, PA4785.
5-Hydroxy-N-formylkynurenine => 5-Hydroxykynurenine. 5-Hydroxy-N-formylkynurenine + H2O <=> 5-Hydroxykynurenine + Formate (R04911, EC 3.5.1.9). Catalysed by arylformamidase: kynB.
5-Hydroxykynurenamine => 4,6-Dihydroxyquinoline. 5-Hydroxykynurenamine + H2O + Oxygen <=> 4,6-Dihydroxyquinoline + Ammonia + Hydrogen peroxide + H2O (R04908, EC 1.4.3.4). Catalysed by monoamine oxidase: PA0421.
Serotonin => 5-Hydroxyindoleacetaldehyde. Serotonin + H2O + Oxygen <=> 5-Hydroxyindoleacetaldehyde + Ammonia + Hydrogen peroxide (R02908, EC 1.4.3.4). Catalysed by monoamine oxidase: PA0421.
5-Hydroxyindoleacetaldehyde => 5-Hydroxyindoleacetate. 5-Hydroxyindoleacetaldehyde + NAD+ + H2O <=> 5-Hydroxyindoleacetate + H+ + NADH (R04903, EC 1.2.1.3). Catalysed by aldehyde dehydrogenase (NAD+): PA1027, PA4899.
Tryptamine => Indole-3-acetaldehyde. Tryptamine + H2O + Oxygen <=> Indole-3-acetaldehyde + Ammonia + Hydrogen peroxide (R02173, EC 1.4.3.4). Catalysed by monoamine oxidase: PA0421.
